One subsystem of RU47_model (JuanJ092/RU47-modelos), a genome-scale metabolic model of an organism or community that the file does not name: 26 reactions and 31 genes.
The model file names no subsystems; reactions are grouped by the subsystem or pathway that their identifiers have in BiGG, VMH, KEGG or MetaCyc, so a group may be only a fragment of its pathway.

reaction | equation | compartment | EC | gene rule | PMID
Adenylosuccinate synthase | L-Aspartate + GTP + IMP -> N6-(1,2-Dicarboxyethyl)-AMP + GDP + 2 H+ + Phosphate | cytosol | 6.3.4.4 | WP_057712238.1 | -
Adenylsuccinate lyase | N6-(1,2-Dicarboxyethyl)-AMP <-> AMP + Fumarate | cytosol | 4.3.2.2 | WP_007972090.1 | -
Adenylosuccinate lyase | (S)-2-[5-Amino-1-(5-phospho-D-ribosyl)imidazole-4-carboxamido]succinate <-> 5-Amino-1-(5-Phospho-D-ribosyl)imidazole-4-carboxamide + Fumarate | cytosol | 4.3.2.2 | WP_007972090.1 | -
Phosphoribosylaminoimidazolecarboxamide formyltransferase | 10-Formyltetrahydrofolate + 5-Amino-1-(5-Phospho-D-ribosyl)imidazole-4-carboxamide <-> 5-Formamido-1-(5-phospho-D-ribosyl)imidazole-4-carboxamide + 5,6,7,8-Tetrahydrofolate | cytosol | 2.1.2.3 | WP_057712164.1 | -
IMP cyclohydrolase | H2O + IMP <-> 5-Formamido-1-(5-phospho-D-ribosyl)imidazole-4-carboxamide | cytosol | 2.1.2.3, 3.5.4.10 | WP_057712164.1 | -
Phosphoribosylglycinamide formyltransferase | 10-Formyltetrahydrofolate + N1-(5-Phospho-D-ribosyl)glycinamide <-> N2-Formyl-N1-(5-phospho-D-ribosyl)glycinamide + H+ + 5,6,7,8-Tetrahydrofolate | cytosol | 2.1.2.2 | WP_090453903.1 | -
Phosphoribosylformylglycinamidine synthase | ATP + N2-Formyl-N1-(5-phospho-D-ribosyl)glycinamide + L-Glutamine + H2O -> ADP + 2-(Formamido)-N1-(5-phospho-D-ribosyl)acetamidine + L-Glutamate + 2 H+ + Phosphate | cytosol | 6.3.5.3 | WP_008051822.1 or WP_090453258.1 | -
Phosphoribosylaminoimidazole synthase | ATP + 2-(Formamido)-N1-(5-phospho-D-ribosyl)acetamidine -> ADP + 5-amino-1-(5-phospho-D-ribosyl)imidazole + H+ + Phosphate | cytosol | 6.3.3.1 | WP_090457782.1 | -
Phosphoribosylaminoimidazole carboxylase | 5-amino-1-(5-phospho-D-ribosyl)imidazole + ATP + Bicarbonate -> 5-phosphoribosyl-5-carboxyaminoimidazole + ADP + H+ + Phosphate | cytosol | 6.3.4.18 | WP_090452187.1 | -
Phosphoribosylaminoimidazole carboxylase (mutase rxn) | 5-amino-1-(5-phospho-D-ribosyl)imidazole-4-carboxylate <-> 5-phosphoribosyl-5-carboxyaminoimidazole | cytosol | 5.4.99.18 | WP_046038893.1 | -
Fumarate dependent DHORD | (S)-Dihydroorotate + Fumarate -> Orotate + Succinate | cytosol | 1.3.98.1 | WP_090454050.1 | -
Orotate phosphoribosyltransferase | Orotidine 5'-phosphate + Diphosphate <-> Orotate + 5-Phospho-alpha-D-ribose 1-diphosphate | cytosol | 2.4.2.10 | WP_027616815.1 | -
Glutamine phosphoribosyldiphosphate amidotransferase | L-Glutamine + H2O + 5-Phospho-alpha-D-ribose 1-diphosphate -> L-Glutamate + Diphosphate + 5-Phospho-beta-D-ribosylamine | cytosol | 2.4.2.14 | WP_007975670.1 or WP_090453698.1 | -
Phosphoribosylglycinamide synthase | ATP + Glycine + 5-Phospho-beta-D-ribosylamine <-> ADP + N1-(5-Phospho-D-ribosyl)glycinamide + H+ + Phosphate | cytosol | 6.3.4.13 | - | -
GAR transformylase-T | ATP + Formate + N1-(5-Phospho-D-ribosyl)glycinamide -> ADP + N2-Formyl-N1-(5-phospho-D-ribosyl)glycinamide + H+ + Phosphate | cytosol | 2.1.2.- | WP_046040988.1 | -
Aspartate carbamoyltransferase | L-Aspartate + Carbamoyl phosphate -> N-Carbamoyl-L-aspartate + H+ + Phosphate | cytosol | 2.1.3.2 | WP_046039254.1 and WP_090451941.1 | -
Dihydroorotase | (S)-Dihydroorotate + H2O <-> N-Carbamoyl-L-aspartate + H+ | cytosol | 3.5.2.3 | WP_090457540.1 | -
CTP synthase (glutamine) | ATP + L-Glutamine + H2O + UTP -> ADP + CTP + L-Glutamate + 2 H+ + Phosphate | cytosol | 6.3.4.2 | WP_057716161.1 | -
Dihydoorotic acid dehydrogenase (quinone8) | (S)-Dihydroorotate + Ubiquinone-8 -> Orotate + Ubiquinol-8 | cytosol | - | WP_090454050.1 | -
IMP dehydrogenase | H2O + IMP + NAD+ -> H+ + NADH + Xanthosine 5'-phosphate | cytosol | 1.1.1.205 | WP_008023455.1 or WP_008053208.1 or WP_057713017.1 or WP_090456003.1 or WP_090456499.1 | -
GMP synthase | ATP + Ammonium + Xanthosine 5'-phosphate -> AMP + GMP + 2 H+ + Diphosphate | cytosol | 6.3.5.2 | WP_090456347.1 | -
Guanylate kinase  GMPdATP | DATP + GMP <-> DADP + GDP | cytosol | 2.7.4.8 | - | -
GMP synthase | ATP + L-Glutamine + H2O + Xanthosine 5'-phosphate -> AMP + L-Glutamate + GMP + 2 H+ + Diphosphate | cytosol | 6.3.5.2 | WP_008053207.1 or WP_090456347.1 | -
Orotidine-5'-phosphate decarboxylase | H+ + Orotidine 5'-phosphate -> CO2 + UMP | cytosol | 4.1.1.23 | WP_008016546.1 | -
Phosphoribosylaminoimidazolesuccinocarboxamide synthase | 5-amino-1-(5-phospho-D-ribosyl)imidazole-4-carboxylate + L-Aspartate + ATP -> (S)-2-[5-Amino-1-(5-phospho-D-ribosyl)imidazole-4-carboxamido]succinate + ADP + H+ + Phosphate | cytosol | 6.3.2.6 | - | -
YUMP synthetase | Alpha-D-Ribose 5-phosphate + Uracil <-> H2O + Pseudouridine 5 phosphate | cytosol | - | (WP_032829430.1 and WP_090453040.1) or (WP_007977058.1 and WP_057715929.1 and WP_090453636.1) | -

Subsystem: Purine and Pyrimidine Biosynthesis